One subsystem of Path2Models BMID000000141732, a genome-scale metabolic model of Pasteurella multocida (strain HN06): 2 reactions and 2 genes.
The model assigns no subsystems; reactions are grouped by the KEGG pathway of their KEGG reaction, so a group may be only a fragment of its pathway. Arrows are two-way because the pipeline did not curate directions.

1. D-alanine:D-alanine ligase (ADP-forming), EC 6.3.2.4
   H(+) + D-alanyl-D-alanine + ADP + phosphate <=> 2 D-alanine zwitterion + ATP  (intracellular)
   Genes: PMCN06_1158

2. alanine racemase, EC 5.1.1.1
   D-alanine zwitterion <=> L-alanine zwitterion  (intracellular)
   Genes: PMCN06_0432

Subsystem: D-Alanine metabolism